AGORA2 Bacillus cereus Rock3 29: Lipopolysaccharide biosynthesis
Organism: Bacillus cereus Rock3 29
3 reactions and 5 genes.

- D-Glycero-D-manno-heptose 1,7-bisphosphate + H2O → D-Glycero-D-manno-heptose 1-phosphate + phosphate in the cytosol. D-glycero-D-manno-heptose 1,7-bisphosphate phosphatase (EC 3.1.3.82, 3.1.3.83), encoded by BCERE0020_RS10005.
- CTP + 3-Deoxy-D-manno-2-octulosonate → CMP-3-deoxy-D-manno-octulosonate + Diphosphate in the cytosol. 3-deoxy-manno-octulosonate cytidylyltransferase (EC 2.7.7.38), encoded by BCERE0020_RS27740 or (BCERE0020_RS17320 or WP_000813595.1).
- dTDP-4-dehydro-6-deoxy-L-mannose(2-) + H+ + NADPH ⇌ dTDP-L-rhamnose + NADP+ in the cytosol. dTDP-4-dehydrorhamnose reductase, reversible (EC 1.1.1.133), encoded by BCERE0020_RS05430 or BCERE0020_RS05430.

Genes: BCERE0020_RS10005, BCERE0020_RS27740, BCERE0020_RS17320, WP_000813595.1, BCERE0020_RS05430